AGORA2 Salmonella enterica subsp enterica serovar Newport str CVM 22513: N-glycan degradation
Organism: Salmonella enterica subsp enterica serovar Newport str CVM 22513
8 reactions and 8 genes.

reaction | equation | compartment | EC | gene rule | PMID
AFFH: alpha-L-fucoside fucohydrolase | alpha-L-Fucoside + H2O <-> L-fucose + alcohol | cytosol | - | WP_000024788.1 | -
ANANBGANANT: CMP-N-acetylneuraminate:alpha-N-acetylneuraminyl-2,3-beta-D-galactoside alpha-2,8-N-acetylneuraminyltransferase | CMP-N-acetyl-beta-neuraminate(2-) + alpha-N-acetylneuraminosyl-(2->3)-beta-D-galactosyl-(1->4)-beta-D-glucosylceramide(1-) <-> CMP + GD3 + H+ | cytosol | - | WP_000348076.1 or SEEN513_RS14720 | -
ANANGAANT: CMP-N-acetylneuraminate:alpha-N-acetylneuraminyl-2,3-beta-D-galactoside alpha-2,8-N-acetylneuraminyltransferase | alpha-N-Acetylneuraminyl-2,3-beta-D-galactosyl-R + CMP-N-acetyl-beta-neuraminate(2-) <-> alpha-N-Acetylneuraminyl-2,8-alpha-N-acetylneuraminyl-2,3-beta-D- galactosyl-R + CMP + H+ | cytosol | - | SEEN513_RS14720 or WP_000348076.1 | -
ANH: Acylneuraminyl hydrolase | N-acetylneuraminate + GT1b <-> GQ1 + H2O | cytosol | - | SEEN513_RS21490 | -
ANMNLH: Acylneuraminyl hydrolase | N-acetylneuraminate + D-galactosyl-N-acylsphingosine + H+ <-> N-Acetylneuraminyl-Galactosylceramide + H2O | cytosol | - | SEEN513_RS21490 | -
BGALPPH: beta-L-galactose-1-phosphate phosphohydrolase | D-galactopyranose 1-phosphate + H2O <-> L-Galactose + phosphate | cytosol | - | WP_000840121.1 | -
DCLMPDOH: Dolichyl-beta-D-mannosyl-phosphate dolichylphosphohydrolase | Dolichyl phosphate D-mannose, human liver homolog + 10 H2O <-> dolichyl phosphate(2-) + 10 H+ + 10 D-Mannose | cytosol | - | WP_000595624.1 | -
GALGGT: UDP-alpha-D-galactose:D-galactosyl-(1->4)-beta-D-glucosyl-R 3-beta-galactosyltransferase | D-Galactosyl-1,4-beta-D-glucosyl-R + UDP-D-galactose(2-) <-> D-Galactosyl-1,3-beta-D-galactosyl-1,4-beta-D-glucosyl-R + H+ + UDP | cytosol | - | SEEN513_RS15775 or WP_000741216.1 | -

Genes: WP_000024788.1, WP_000348076.1, SEEN513_RS14720, SEEN513_RS21490, WP_000840121.1, WP_000595624.1, SEEN513_RS15775, WP_000741216.1